Path2Models BMID000000141260: Sulfur metabolism
Organism: Methylocella silvestris (strain BL2 / DSM 15510 / NCIMB 13906)
14 reactions and 25 genes.
The model assigns no subsystems; reactions are grouped by the KEGG pathway of their KEGG reaction, so a group may be only a fragment of its pathway. Arrows are two-way because the pipeline did not curate directions.

1. O3-acetyl-L-serine:hydrogen-sulfide 2-amino-2-carboxyethyltransferase, EC 2.5.1.47, 2.5.1.49, 2.5.1.65, 4.2.99.8
   acetate + L-cysteine zwitterion ⇌ O-acetyl-L-serine zwitterion + hydrogen sulfide  (intracellular)
   Genes: Msil_0178 or Msil_0499 or MetaCyc_GCND_181_MONOMER

2. acetyl-CoA:L-serine O-acetyltransferase, EC 2.3.1.30
   CoA + O-acetyl-L-serine zwitterion ⇌ acetyl-CoA(4-) + L-serine  (intracellular)
   Genes: Msil_2419 or Msil_3618 or MetaCyc_GCND_2463_MONOMER or MetaCyc_GCND_3673_MONOMER

3. O4-succinyl-L-homoserine:hydrogen sulfide S-(3-amino-3-carboxypropyl)transferase, EC 2.5.1.-, 2.5.1.48, 4.2.99.9
   O-succinyl-L-homoserinate(1-) + hydrogen sulfide ⇌ homocysteine zwitterion + succinate(2-)  (intracellular)
   Genes: Msil_1016 or Msil_0328

4. hydrogen-sulfide:NADP+ oxidoreductase, EC 1.8.1.2, 1.8.2.2
   3 H2O + 3 NADP(+) + hydrogen sulfide ⇌ 3 H(+) + 3 NADPH + HSO(3)(-)  (intracellular)
   Genes: Msil_1784 or Msil_2426 or Msil_2427 or MetaCyc_GCND_1818_MONOMER or MetaCyc_GCND_2470_MONOMER or MetaCyc_GCND_2471_MONOMER

5. adenosine 3',5'-bisphosphate,sulfite:oxidized-thioredoxin oxidoreductase (3'-phosphoadenosine-5'-phosphosulfate -forming), EC 1.8.4.8
   H(+) + thioredoxin disulfide + adenosine 3',5'-bisphosphate + HSO(3)(-) ⇌ thioredoxin + 3'-phosphoadenosine-5'-phosphosulfate  (intracellular)
   Genes: Msil_1077 or MetaCyc_GCND_1100_MONOMER or MetaCyc_GCND_1818_MONOMER or MetaCyc_GCND_2470_MONOMER or MetaCyc_GCND_2471_MONOMER

6. ATP:adenylylsulfate 3'-phosphotransferase, EC 2.7.1.25
   H(+) + 3'-phosphoadenosine-5'-phosphosulfate + ADP ⇌ adenosine 5'-phosphosulfate + ATP  (intracellular)
   Genes: Msil_1780 or Msil_1621 or MetaCyc_GCND_1814_MONOMER

7. ATP:sulfate adenylyltransferase, EC 2.7.7.4
   H(+) + ATP + sulfate ⇌ diphosphate(3-) + adenosine 5'-phosphosulfate  (intracellular)
   Genes: Msil_1779 or Msil_1780 or MetaCyc_GCND_1813_MONOMER

8. 3'-Phospho-5'-adenylyl sulfate 3'-phosphohydrolase, EC 3.1.3.7
   H2O + 3'-phosphoadenosine-5'-phosphosulfate ⇌ adenosine 5'-phosphosulfate + phosphate  (intracellular)
   Genes: Msil_1621 or Msil_1780

9. ADP:sulfate adenylyltransferase, EC 2.7.7.5
   H(+) + sulfate + ADP ⇌ adenosine 5'-phosphosulfate + phosphate  (intracellular)
   Genes: Msil_1779 or Msil_1780

10. Adenylylsulfate sulfohydrolase, EC 3.6.2.1
   H2O + adenosine 5'-phosphosulfate ⇌ 2 H(+) + AMP + sulfate  (intracellular)
   Genes: Msil_1779 or Msil_1780

11. Hydrogen-sulfide:ferredoxin oxidoreductase, EC 1.8.7.1
   8 H(+) + 3 reduced ferredoxin + HSO(3)(-) ⇌ 3 oxidized ferredoxin + 3 H2O + hydrogen sulfide  (intracellular)
   Genes: Msil_1784 or Msil_2426 or Msil_2427 or MetaCyc_GCND_1818_MONOMER or MetaCyc_GCND_2470_MONOMER or MetaCyc_GCND_2471_MONOMER

12. hydrogen-sulfide:acceptor oxidoreductase, EC 1.8.99.1
   3 H2O + hydrogen sulfide + an oxidized electron acceptor ⇌ 6 H(+) + AH2 + HSO(3)(-)  (intracellular)
   Genes: Msil_1784 or Msil_2426 or Msil_2427 or MetaCyc_GCND_1818_MONOMER or MetaCyc_GCND_2470_MONOMER or MetaCyc_GCND_2471_MONOMER

13. alkanesulfonate, reduced-FMN:oxygen oxidoreductase, EC 1.14.14.5
   2 H(+) + H2O + aldehyde + flavin mononucleotide + HSO(3)(-) ⇌ FMNH2 + dioxygen + an alkanesulfonate  (intracellular)
   Genes: MetaCyc_GCND_789_MONOMER or MetaCyc_GCND_2712_MONOMER

14. thiosulfate:cyanide sulfurtranserase, EC 2.8.1.1
   H(+) + hydrogen cyanide + trioxidosulfanidosulfate(1-) ⇌ H(+) + isothiocyanic acid + HSO(3)(-)  (intracellular)
   Genes: MetaCyc_GCND_3236_MONOMER

Genes: Msil_1779, Msil_1780, MetaCyc_GCND_1813_MONOMER, Msil_1621, MetaCyc_GCND_1814_MONOMER, Msil_1016, Msil_0328, Msil_0178, Msil_0499, MetaCyc_GCND_181_MONOMER, Msil_2419, Msil_3618, MetaCyc_GCND_2463_MONOMER, MetaCyc_GCND_3673_MONOMER, Msil_1077, MetaCyc_GCND_1100_MONOMER, MetaCyc_GCND_1818_MONOMER, MetaCyc_GCND_2470_MONOMER, MetaCyc_GCND_2471_MONOMER, Msil_1784, Msil_2426, Msil_2427, MetaCyc_GCND_789_MONOMER, MetaCyc_GCND_2712_MONOMER, MetaCyc_GCND_3236_MONOMER